MetaCyc:TCA cycle II (plants and fungi) in an organism or community that the file does not name
Subsystem of Model Exported from COBRA Toolbox (emilpaulitz/PCM), a genome-scale metabolic model of an organism or community that the file does not name. It holds 5 reactions and 2 genes.

- Nicotinamide adenine dinucleotide + Malate <-> Nicotinamide adenine dinucleotide - reduced + Oxaloacetate + H+, proton in the chloroplast. (S)-malate:NAD+ oxidoreductase (EC 1.1.1.37), encoded by ATKyr_1_3G42910. Rhea 21432, 21433; KEGG R00342; MetaNetX MNXR101439.
- H2O, water + [FA0705] CoA 2:0 [Acetyl coenzyme A] + Oxaloacetate -> Coenzyme A + H+, proton + Citrate in the chloroplast. acetyl-CoA:oxaloacetate C-acetyltransferase (thioester-hydrolysing) (EC 2.3.3.1, 2.3.3.3, 2.3.3.5, 2.3.3.16), no gene assigned. Rhea 16845, 16846; KEGG R00351; MetaNetX MNXR190844.
- Citrate <-> H2O, water + cis-Aconitate in the chloroplast. citrate hydro-lyase (cis-aconitate-forming) (EC 4.2.1.3), encoded by ATKyr_1_2G15110. Rhea 10228, 10229; KEGG R01325; MetaNetX MNXR154367.
- Malate <-> H2O, water + Fumarate in the chloroplast. (S)-malate hydro-lyase (fumarate-forming) (EC 4.2.1.2), no gene assigned. Rhea 12460, 12461; KEGG R01082; MetaNetX MNXR99705. Imported from aragem model, gpr from Uniprot
- Nicotinamide adenine dinucleotide + Coenzyme A + alpha-Ketoglutarate, 2-Oxoglutarate -> Nicotinamide adenine dinucleotide - reduced + CO2, carbon dioxide + Succinyl-CoA in the chloroplast. 2-oxoglutarate:NAD+ 2-oxidoreductase (CoA-succinylating); (EC 1.2.1.105), no gene assigned. Rhea 27786, 27787; KEGG R08549; MetaNetX MNXR190634. Evidence and GPR from Uniprot or BRENDA

Genes: ATKyr_1_3G42910, ATKyr_1_2G15110